# Ubiquinone and other terpenoid-quinone biosynthesis - Lentilactobacillus buchneri NRRL B-30929
KEGG pathway lbh00130
Organism: Lentilactobacillus buchneri NRRL B-30929 (Prokaryotes > Bacteria > Bacilli > Lentilactobacillus)
Genes are placed on KEGG's reference pathway by orthology. The organism may not use every step.
Class: Metabolism > Metabolism of cofactors and vitamins

Menaquinone biosynthesis, chorismate (+ polyprenyl-PP) => menaquinol (module M00116, partly present):
Step 1: Chorismate <=> Isochorismate. Reaction R01717. No gene is listed for this step.
Step 2: Isochorismate => 2-Succinyl-5-enolpyruvyl-6-hydroxy-3-cyclohexene-1-carboxylate. Reaction R08165. No gene is listed for this step.
Step 3: 2-Succinyl-5-enolpyruvyl-6-hydroxy-3-cyclohexene-1-carboxylate => (1R,6R)-6-Hydroxy-2-succinylcyclohexa-2,4-diene-1-carboxylate. Reaction R08166. No gene is listed for this step.
Step 4: (1R,6R)-6-Hydroxy-2-succinylcyclohexa-2,4-diene-1-carboxylate => 2-Succinylbenzoate. Reaction R04031. No gene is listed for this step.
Step 5: 2-Succinylbenzoate => 2-Succinylbenzoyl-CoA. ATP + 2-Succinylbenzoate + CoA <=> AMP + Diphosphate + 2-Succinylbenzoyl-CoA (R04030, EC 6.2.1.26). Catalysed by o-succinylbenzoate---CoA ligase: Lbuc_0313.
Step 6: 2-Succinylbenzoyl-CoA <=> 1,4-Dihydroxy-2-naphthoyl-CoA. 2-Succinylbenzoyl-CoA <=> 1,4-Dihydroxy-2-naphthoyl-CoA + H2O (R07263, EC 4.1.3.36). Catalysed by naphthoate synthase: Lbuc_0312.
Step 7: 1,4-Dihydroxy-2-naphthoyl-CoA => 1,4-Dihydroxy-2-naphthoate. 1,4-Dihydroxy-2-naphthoyl-CoA + H2O <=> 1,4-Dihydroxy-2-naphthoate + CoA (R07262, EC 3.1.2.28). Catalysed by 1,4-dihydroxy-2-naphthoyl-CoA hydrolase: Lbuc_0311.
Step 8: 1,4-Dihydroxy-2-naphthoate + all-trans-Polyprenyl diphosphate => Demethylmenaquinol. all-trans-Polyprenyl diphosphate + 1,4-Dihydroxy-2-naphthoate <=> Demethylmenaquinol + Diphosphate + CO2 (R10757, EC 2.5.1.74). Catalysed by 1,4-dihydroxy-2-naphthoate polyprenyltransferase: Lbuc_0287.
Step 9: Demethylmenaquinol => Menaquinol. Demethylmenaquinol + S-Adenosyl-L-methionine <=> Menaquinol + S-Adenosyl-L-homocysteine (R09736, EC 2.1.1.163). Catalysed by demethylmenaquinone methyltransferase / 2-methoxy-6-polyprenyl-1,4-benzoquinol methylase: Lbuc_0288.

Further reactions:
  2-Methoxy-6-all-trans-polyprenyl-1,4-benzoquinol => 5-Methoxy-2-methyl-3-(all-trans-polyprenyl)benzene-1,4-diol. S-Adenosyl-L-methionine + 2-Methoxy-6-all-trans-polyprenyl-1,4-benzoquinol <=> S-Adenosyl-L-homocysteine + 5-Methoxy-2-methyl-3-(all-trans-polyprenyl)benzene-1,4-diol (R09737, EC 2.1.1.201). Catalysed by demethylmenaquinone methyltransferase / 2-methoxy-6-polyprenyl-1,4-benzoquinol methylase: Lbuc_0288.
  Phylloquinone => Phylloquinol. Phylloquinone + NADH + H+ <=> Phylloquinol + NAD+ (R03816, EC 1.6.5.2). Catalysed by NAD(P)H dehydrogenase (quinone): Lbuc_0095.
  Menaquinone => Menaquinol. Menaquinone + H+ + NADH <=> Menaquinol + NAD+ (R02964, EC 1.6.5.2). Catalysed by NAD(P)H dehydrogenase (quinone): Lbuc_0095.
  2-Polyprenyl-6-methoxy-1,4-benzoquinone + S-Adenosyl-L-methionine <=> 2-Polyprenyl-3-methyl-6-methoxy-1,4-benzoquinone + S-Adenosyl-L-homocysteine (R08774). Catalysed by demethylmenaquinone methyltransferase / 2-methoxy-6-polyprenyl-1,4-benzoquinol methylase: Lbuc_0288.
